SRR9205747.asm1 (Gibbons-Lab/2021_microbiome_course_data): Purine metabolism
Organism: an organism or community that the file does not name
11 reactions and 7 genes.
The model file names no subsystems; reactions are grouped by the subsystem or pathway that their identifiers have in BiGG, VMH, KEGG or MetaCyc, so a group may be only a fragment of its pathway.

reaction | equation | compartment | EC | gene rule | PMID
DGTP:pyruvate 2-O-phosphotransferase, cytosol | DGDP + H+ + Phosphoenolpyruvate -> DGTP + Pyruvate | cytosol | 2.7.1.40 | k141_17_205 | -
ANTDR | ATP + Reduced FMN -> DATP + FMN C17H19N4O9P + H2O | cytosol | - | k141_25_28 | -
AP3S | ADP + ATP + 4 H+ -> P1,P3-Bis(5-adenosyl) triphosphate + Diphosphate | cytosol | - | k141_34_284 | -
TPHAP | H2O + P1,P3-Bis(5-adenosyl) triphosphate -> ADP + AMP + 5 H+ | cytosol | - | - | -
ATAH_1 | Allantoate + H2O <-> (-)-Ureidoglycolate + Urea | cytosol | - | - | -
Deoxyguanosine kinase | ATP + Deoxyguanosine -> ADP + DGMP + H+ | cytosol | 2.7.1.113, 2.7.1.145, 2.7.1.74 | k141_25_12 | -
GDPDPKE | ATP + GTP + 6 H+ -> AMP + PppGpp | cytosol | - | k141_97_146 | -
PPGPPDPE | H2O + PppGpp -> GTP + 7 H+ + Diphosphate | cytosol | - | k141_97_146 | -
Nucleoside diphosphate kinase  ATPIDP | ATP + IDP <-> ADP + ITP | cytosol | 2.7.4.6 | k141_54_58 or k141_97_240 | -
RNTR2_2 | Reduced FMN + GTP -> DGTP + FMN C17H19N4O9P + H2O | cytosol | - | k141_25_28 | -
DATP:pyruvate O2-phosphotransferase Purine metabolism EC:2.7.1.40 | DADP + H+ + Phosphoenolpyruvate -> DATP + Pyruvate | cytosol | 2.7.1.40 | k141_17_205 | -